A KEGG organism pathway
Organism: Podospora bellae-mahoneyi (Eukaryotes > Fungi > Ascomycetes > Sordariomycetes)
Genes are placed on KEGG's reference pathway by orthology. The organism may not use every step.
Only part of this genome's gene assignments is listed here.

Reaction sequence 1
1. beta-D-Glucose 6-phosphate => D-Glucono-1,5-lactone 6-phosphate. beta-D-Glucose 6-phosphate + NADP+ <=> D-Glucono-1,5-lactone 6-phosphate + NADPH + H+ (R02736, EC 1.1.1.363, 1.1.1.49). Catalysed by glucose-6-phosphate 1-dehydrogenase: ZWF1 (QC761_109580). Alternatively: beta-D-Glucose 6-phosphate + NAD+ <=> D-Glucono-1,5-lactone 6-phosphate + NADH + H+ (R10907, EC 1.1.1.363). Catalysed by glucose-6-phosphate 1-dehydrogenase: ZWF1.
2. D-Glucono-1,5-lactone 6-phosphate => 6-Phospho-D-gluconate. D-Glucono-1,5-lactone 6-phosphate + H2O <=> 6-Phospho-D-gluconate (R02035, EC 3.1.1.31). Catalysed by 6-phosphogluconolactonase: SOL1 (QC761_709190).
3. 6-Phospho-D-gluconate => D-Ribulose 5-phosphate. 6-Phospho-D-gluconate + NADP+ <=> D-Ribulose 5-phosphate + CO2 + NADPH + H+ (R01528, EC 1.1.1.44). Catalysed by 6-phosphogluconate dehydrogenase: QC761_0101880, GND1 (QC761_111750). Alternatively: 6-Phospho-D-gluconate + NAD+ <=> D-Ribulose 5-phosphate + CO2 + NADH + H+ (R10221, EC 1.1.1.343). Catalysed by 6-phosphogluconate dehydrogenase: QC761_0101880, GND1.
4. D-Ribulose 5-phosphate <=> D-Xylulose 5-phosphate (R01529, EC 5.1.3.1). Catalysed by ribulose-phosphate 3-epimerase: RPE1 (QC761_118640).
5. From the product of step 3: D-Ribulose 5-phosphate <=> D-Ribose 5-phosphate. D-Ribose 5-phosphate <=> D-Ribulose 5-phosphate (R01056, EC 5.3.1.6). Catalysed by ribose 5-phosphate isomerase A: RKI1 (QC761_302460); ribose 5-phosphate isomerase B: DERI1 (QC761_601020).
6. D-Ribose 5-phosphate + D-Xylulose 5-phosphate <=> Sedoheptulose 7-phosphate + D-Glyceraldehyde 3-phosphate. Sedoheptulose 7-phosphate + D-Glyceraldehyde 3-phosphate <=> D-Ribose 5-phosphate + D-Xylulose 5-phosphate (R01641, EC 2.2.1.1). Catalysed by transketolase: TKL1 (QC761_202940).
7. Sedoheptulose 7-phosphate + D-Glyceraldehyde 3-phosphate <=> D-Erythrose 4-phosphate + D-Fructose 6-phosphate (R08575, EC 2.2.1.2). Catalysed by transaldolase: TAL1 (QC761_117420).
8. D-Erythrose 4-phosphate + D-Xylulose 5-phosphate <=> D-Fructose 6-phosphate + D-Glyceraldehyde 3-phosphate. D-Fructose 6-phosphate + D-Glyceraldehyde 3-phosphate <=> D-Erythrose 4-phosphate + D-Xylulose 5-phosphate (R01067, EC 2.2.1.1). Catalysed by transketolase: TKL1.
9. D-Fructose 6-phosphate <=> alpha-D-Glucose 6-phosphate. alpha-D-Glucose 6-phosphate <=> D-Fructose 6-phosphate (R13199, EC 5.3.1.9). Catalysed by glucose-6-phosphate isomerase: PGI1 (QC761_609140).
10. alpha-D-Glucose 6-phosphate <=> beta-D-Glucose 6-phosphate (R02739, EC 5.3.1.9). Catalysed by glucose-6-phosphate isomerase: PGI1.

Reaction sequence 2
1. alpha-D-Glucose => alpha-D-Glucose 6-phosphate. ATP + alpha-D-Glucose <=> ADP + alpha-D-Glucose 6-phosphate (R01786, EC 2.7.1.1). Catalysed by hexokinase: hxk1 (QC761_106760), GLK1 (QC761_115110), NAG5 (QC761_408700).
2. alpha-D-Glucose 6-phosphate <=> D-Fructose 6-phosphate. Reaction R13199 (PGI1), as in step 9 of reaction sequence 1.
3. D-Fructose 6-phosphate => D-Fructose 1,6-bisphosphate. ATP + D-Fructose 6-phosphate <=> ADP + D-Fructose 1,6-bisphosphate (R00756, EC 2.7.1.11). Catalysed by 6-phosphofructokinase 1: PFK1 (QC761_114910).
4. D-Fructose 1,6-bisphosphate <=> Glycerone phosphate + D-Glyceraldehyde 3-phosphate (R01068, EC 4.1.2.13). Catalysed by fructose-bisphosphate aldolase, class II: FBA1 (QC761_000710), QC761_601000.
5. Glycerone phosphate <=> D-Glyceraldehyde 3-phosphate. D-Glyceraldehyde 3-phosphate <=> Glycerone phosphate (R01015, EC 5.3.1.1). Catalysed by triosephosphate isomerase (TIM): QC761_601030, TPI1 (QC761_707820).
6. D-Glyceraldehyde 3-phosphate <=> 3-Phospho-D-glyceroyl phosphate. D-Glyceraldehyde 3-phosphate + Orthophosphate + NAD+ <=> 3-Phospho-D-glyceroyl phosphate + NADH + H+ (R01061, EC 1.2.1.12). Catalysed by glyceraldehyde 3-phosphate dehydrogenase (phosphorylating): QC761_305110.
7. 3-Phospho-D-glyceroyl phosphate <=> 3-Phospho-D-glycerate. ATP + 3-Phospho-D-glycerate <=> ADP + 3-Phospho-D-glyceroyl phosphate (R01512, EC 2.7.2.3). Catalysed by phosphoglycerate kinase: PGK1 (QC761_610610).
8. 3-Phospho-D-glycerate <=> 2-Phospho-D-glycerate. 2-Phospho-D-glycerate <=> 3-Phospho-D-glycerate (R01518, EC 5.4.2.12). Catalysed by 2,3-bisphosphoglycerate-independent phosphoglycerate mutase: QC761_509150.
9. 2-Phospho-D-glycerate <=> Phosphoenolpyruvate. 2-Phospho-D-glycerate <=> Phosphoenolpyruvate + H2O (R00658, EC 4.2.1.11). Catalysed by enolase 1/2/3: ENO1 (QC761_110540).
10. Phosphoenolpyruvate => Pyruvate. ATP + Pyruvate <=> ADP + Phosphoenolpyruvate (R00200, EC 2.7.1.40). Catalysed by pyruvate kinase: PYK1 (QC761_503960).

Reaction sequence 3
1. Acetyl-CoA + Oxaloacetate <=> Citrate. Citrate + CoA <=> Acetyl-CoA + H2O + Oxaloacetate (R00351, EC 2.3.3.1, 2.3.3.5). Catalysed by citrate synthase: CIT1 (QC761_306780), QC761_404230, CIT3 (QC761_610000).
2. Citrate => Isocitrate. Citrate <=> cis-Aconitate + H2O (R01325, EC 4.2.1.3). Catalysed by aconitate hydratase: ACO1 (QC761_505970). Then: Isocitrate <=> cis-Aconitate + H2O (R01900, EC 4.2.1.3). Catalysed by aconitate hydratase: ACO1. Alternatively: Citrate <=> Isocitrate (R01324, EC 4.2.1.3). Catalysed by aconitate hydratase: ACO1.
3. Isocitrate => 2-Oxoglutarate. Isocitrate + NADP+ <=> Oxalosuccinate + NADPH + H+ (R01899, EC 1.1.1.42). Catalysed by isocitrate dehydrogenase: IDP2 (QC761_403040). Then: Oxalosuccinate <=> 2-Oxoglutarate + CO2 (R00268, EC 1.1.1.42). Catalysed by isocitrate dehydrogenase: IDP2. Alternatively: Isocitrate + NADP+ <=> 2-Oxoglutarate + CO2 + NADPH + H+ (R00267, EC 1.1.1.42). Catalysed by isocitrate dehydrogenase: IDP2. Alternatively: Isocitrate + NAD+ <=> 2-Oxoglutarate + CO2 + NADH + H+ (R00709, EC 1.1.1.41). Catalysed by isocitrate dehydrogenase (NAD+): IDH1 (QC761_105850), IDH2 (QC761_602730).
4. 2-Oxoglutarate + Enzyme N6-(lipoyl)lysine => [Dihydrolipoyllysine-residue succinyltransferase] S-succinyldihydrolipoyllysine. 2-Oxoglutarate + Thiamin diphosphate <=> 3-Carboxy-1-hydroxypropyl-ThPP + CO2 (R00621, EC 1.2.4.2). Catalysed by 2-oxoglutarate dehydrogenase E1 component: KGD1 (QC761_605560). Then: 3-Carboxy-1-hydroxypropyl-ThPP + Enzyme N6-(lipoyl)lysine <=> [Dihydrolipoyllysine-residue succinyltransferase] S-succinyldihydrolipoyllysine + Thiamin diphosphate (R03316, EC 1.2.4.2). Catalysed by 2-oxoglutarate dehydrogenase E1 component: KGD1. Alternatively: 2-Oxoglutarate + Enzyme N6-(lipoyl)lysine <=> [Dihydrolipoyllysine-residue succinyltransferase] S-succinyldihydrolipoyllysine + CO2 (R01700, EC 1.2.4.2). Catalysed by 2-oxoglutarate dehydrogenase E1 component: KGD1.
5. [Dihydrolipoyllysine-residue succinyltransferase] S-succinyldihydrolipoyllysine => Succinyl-CoA + Enzyme N6-(dihydrolipoyl)lysine. Succinyl-CoA + Enzyme N6-(dihydrolipoyl)lysine <=> CoA + [Dihydrolipoyllysine-residue succinyltransferase] S-succinyldihydrolipoyllysine (R02570, EC 2.3.1.61). Catalysed by 2-oxoglutarate dehydrogenase E2 component (dihydrolipoamide succinyltransferase): KGD2 (QC761_505370).
6. Enzyme N6-(dihydrolipoyl)lysine => Enzyme N6-(lipoyl)lysine. Enzyme N6-(dihydrolipoyl)lysine + NAD+ <=> Enzyme N6-(lipoyl)lysine + NADH + H+ (R07618, EC 1.8.1.4). Catalysed by dihydrolipoyl dehydrogenase: LPD1 (QC761_505810).
7. Succinyl-CoA <=> Succinate. GTP + Succinate + CoA <=> GDP + Orthophosphate + Succinyl-CoA (R00432, EC 6.2.1.4). Catalysed by succinyl-CoA synthetase alpha subunit: QC761_112650, LSC1 (QC761_204710); succinyl-CoA synthetase beta subunit: LSC2 (QC761_307700). Alternatively: ITP + Succinate + CoA <=> IDP + Orthophosphate + Succinyl-CoA (R00727, EC 6.2.1.4). Catalysed by succinyl-CoA synthetase alpha subunit: QC761_112650, LSC1; succinyl-CoA synthetase beta subunit: LSC2.
8. Succinate <=> Fumarate. Quinone + Succinate <=> Hydroquinone + Fumarate (R02164, EC 1.3.5.1). Catalysed by succinate dehydrogenase (ubiquinone) flavoprotein subunit: SDH1 (QC761_109290); succinate dehydrogenase (ubiquinone) iron-sulfur subunit: SDH2 (QC761_108920); succinate dehydrogenase (ubiquinone) cytochrome b560 subunit: SDH3 (QC761_207010); succinate dehydrogenase (ubiquinone) membrane anchor subunit: SDH4 (QC761_103300).
9. Fumarate <=> (S)-Malate. (S)-Malate <=> Fumarate + H2O (R01082, EC 4.2.1.2). Catalysed by fumarate hydratase, class II: FUM1 (QC761_119320).
10. (S)-Malate <=> Oxaloacetate. (S)-Malate + NAD+ <=> Oxaloacetate + NADH + H+ (R00342, EC 1.1.1.37). Catalysed by malate dehydrogenase: MDH1 (QC761_302600), QC761_710620.

Reaction sequence 4
1. Acetyl-CoA + Oxaloacetate <=> Citrate. Reaction R00351 (CIT1, QC761_404230, CIT3), as in step 1 of reaction sequence 3.
2. Citrate => cis-Aconitate. Reaction R01325 (ACO1), as in step 2 of reaction sequence 3.
3. cis-Aconitate => Isocitrate. Reaction R01900 (ACO1), as in step 2 of reaction sequence 3.
4. Isocitrate => Glyoxylate. Isocitrate <=> Succinate + Glyoxylate (R00479, EC 4.1.3.1). Catalysed by isocitrate/methylisocitrate lyase: ICL1 (QC761_212610), ICL2 (QC761_610010).
5. Acetyl-CoA + Glyoxylate <=> (S)-Malate. (S)-Malate + CoA <=> Acetyl-CoA + H2O + Glyoxylate (R00472, EC 2.3.3.9). Catalysed by malate synthase: ACU9 (QC761_119310).
6. (S)-Malate <=> Oxaloacetate. Reaction R00342 (MDH1, QC761_710620), as in step 10 of reaction sequence 3.

Reaction sequence 5
1. Glycine + Lipoylprotein <=> [Protein]-S8-aminomethyldihydrolipoyllysine + CO2 (R03425, EC 1.4.4.2). Catalysed by glycine cleavage system P protein (glycine dehydrogenase): GCV2 (QC761_122300).
2. [Protein]-S8-aminomethyldihydrolipoyllysine + Tetrahydrofolate <=> Dihydrolipoylprotein + 5,10-Methylenetetrahydrofolate + Ammonia (R04125, EC 2.1.2.10). Catalysed by glycine cleavage system T protein (aminomethyltransferase): GCV1 (QC761_113750).
3. Dihydrolipoylprotein => Lipoylprotein. Dihydrolipoylprotein + NAD+ <=> Lipoylprotein + NADH + H+ (R03815, EC 1.8.1.4). Catalysed by dihydrolipoyl dehydrogenase: LPD1.
4. From the substrate of step 2: Glycine + Tetrahydrofolate => Ammonia + 5,10-Methylenetetrahydrofolate. Glycine + Tetrahydrofolate + NAD+ <=> 5,10-Methylenetetrahydrofolate + Ammonia + CO2 + NADH + H+ (R01221, EC 1.4.1.27). Catalysed by glycine cleavage system P protein (glycine dehydrogenase): GCV2; dihydrolipoyl dehydrogenase: LPD1; glycine cleavage system T protein (aminomethyltransferase): GCV1; glycine cleavage system H protein: GCV3 (QC761_206200).

Reaction sequence 6
1. 3-Phospho-D-glycerate => 3-Phosphonooxypyruvate. 3-Phospho-D-glycerate + NAD+ <=> 3-Phosphonooxypyruvate + NADH + H+ (R01513, EC 1.1.1.95). Catalysed by D-3-phosphoglycerate dehydrogenase / 2-oxoglutarate reductase: SER33 (QC761_205480), QC761_409430.
2. 3-Phosphonooxypyruvate => O-Phospho-L-serine. O-Phospho-L-serine + 2-Oxoglutarate <=> 3-Phosphonooxypyruvate + L-Glutamate (R04173, EC 2.6.1.52). Catalysed by phosphoserine aminotransferase: SER1 (QC761_205580).
3. O-Phospho-L-serine => L-Serine. O-Phospho-L-serine + H2O <=> L-Serine + Orthophosphate (R00582, EC 3.1.3.3). Catalysed by phosphoserine phosphatase: SER2 (QC761_119710).

Reaction sequence 7 (genes listed for only part of it)
1. CO2 + D-Ribulose 1,5-bisphosphate => 3-Phospho-D-glycerate. Reaction R00024.
2. 3-Phospho-D-glycerate <=> 3-Phospho-D-glyceroyl phosphate. Reaction R01512 (PGK1), as in step 7 of reaction sequence 2.
3. 3-Phospho-D-glyceroyl phosphate <=> D-Glyceraldehyde 3-phosphate. Reaction R01061 (QC761_305110), as in step 6 of reaction sequence 2.
4. D-Glyceraldehyde 3-phosphate <=> Glycerone phosphate. Reaction R01015 (QC761_601030, TPI1), as in step 5 of reaction sequence 2.
5. D-Glyceraldehyde 3-phosphate + Glycerone phosphate <=> D-Fructose 1,6-bisphosphate. Reaction R01068 (FBA1, QC761_601000), as in step 4 of reaction sequence 2.
6. D-Fructose 1,6-bisphosphate => D-Fructose 6-phosphate. D-Fructose 1,6-bisphosphate + H2O <=> D-Fructose 6-phosphate + Orthophosphate (R00762, EC 3.1.3.11). Catalysed by fructose-1,6-bisphosphatase I: FBP1 (QC761_409360).
7. D-Fructose 6-phosphate + D-Glyceraldehyde 3-phosphate <=> D-Erythrose 4-phosphate + D-Xylulose 5-phosphate. Reaction R01067 (TKL1), as in step 8 of reaction sequence 1.
8. D-Erythrose 4-phosphate + Glycerone phosphate => Sedoheptulose 1,7-bisphosphate. Sedoheptulose 1,7-bisphosphate <=> Glycerone phosphate + D-Erythrose 4-phosphate (R01829, EC 4.1.2.13). Catalysed by fructose-bisphosphate aldolase, class II: FBA1, QC761_601000.
9. From the product of step 7: D-Erythrose 4-phosphate + D-Fructose 6-phosphate <=> Sedoheptulose 7-phosphate + D-Glyceraldehyde 3-phosphate. Reaction R08575 (TAL1), as in step 7 of reaction sequence 1.
10. From the product of step 8: Sedoheptulose 1,7-bisphosphate => Sedoheptulose 7-phosphate. Sedoheptulose 1,7-bisphosphate + H2O <=> Sedoheptulose 7-phosphate + Orthophosphate (R01845, EC 3.1.3.37). Catalysed by sedoheptulose-bisphosphatase: QC761_606910.
11. Sedoheptulose 7-phosphate + D-Glyceraldehyde 3-phosphate <=> D-Ribose 5-phosphate + D-Xylulose 5-phosphate. Reaction R01641 (TKL1), as in step 6 of reaction sequence 1.
12. D-Ribose 5-phosphate <=> D-Ribulose 5-phosphate. Reaction R01056 (RKI1, DERI1), as in step 5 of reaction sequence 1.
13. From the product of step 11: D-Xylulose 5-phosphate <=> D-Ribulose 5-phosphate. Reaction R01529 (RPE1), as in step 4 of reaction sequence 1.
14. D-Ribulose 5-phosphate => D-Ribulose 1,5-bisphosphate. Reaction R01523.

Reaction sequence 8 (genes listed for only part of it)
1. D-Ribulose 1,5-bisphosphate => 2-Phosphoglycolate + 3-Phospho-D-glycerate. Reaction R03140.
2. 2-Phosphoglycolate => Glycolate. Reaction R01334.
3. Glycolate + Oxygen => Glyoxylate + Hydrogen peroxide. Reaction R00475.
4. Hydrogen peroxide => Oxygen. 2 Hydrogen peroxide <=> Oxygen + 2 H2O (R00009, EC 1.11.1.6). Catalysed by catalase: CAT1 (QC761_508140), QC761_701060, CAT3 (QC761_701610), cat1 (QC761_704240).
5. From the product of step 3: Glyoxylate + L-Glutamate => 2-Oxoglutarate + Glycine. Glycine + 2-Oxoglutarate <=> Glyoxylate + L-Glutamate (R00372, EC 2.6.1.44). Catalysed by alanine-glyoxylate transaminase / serine-glyoxylate transaminase / serine-pyruvate transaminase: QC761_308220.
  Alternative to step 5: Glyoxylate => Glycine. L-Alanine + Glyoxylate <=> Pyruvate + Glycine (R00369, EC 2.6.1.44). Catalysed by alanine-glyoxylate transaminase / serine-glyoxylate transaminase / serine-pyruvate transaminase: QC761_308220.
6. Glycine => L-Serine. 5,10-Methylenetetrahydrofolate + Glycine + H2O <=> Tetrahydrofolate + L-Serine (R00945, EC 2.1.2.1). Catalysed by glycine hydroxymethyltransferase: CBS2 (QC761_400660), SHM2 (QC761_508990).
7. L-Serine + Glyoxylate <=> Hydroxypyruvate + Glycine (R00588, EC 2.6.1.45). Catalysed by alanine-glyoxylate transaminase / serine-glyoxylate transaminase / serine-pyruvate transaminase: QC761_308220.
8. Hydroxypyruvate => D-Glycerate. Reaction R01388 or R01392.
9. D-Glycerate => 3-Phospho-D-glycerate. ATP + D-Glycerate <=> ADP + 3-Phospho-D-glycerate (R01514, EC 2.7.1.31). Catalysed by D-glycerate 3-kinase: QC761_123800.
10. From the product of step 7: Glycine => Ammonia. Reaction R01221 (GCV2, LPD1, GCV1, GCV3), as in step 4 of reaction sequence 5.

Reaction sequence 9 (genes listed for only part of it)
1. Propanoyl-CoA => Propenoyl-CoA. Reaction R04432 or R12356.
2. Propenoyl-CoA => 3-Hydroxypropionyl-CoA. 3-Hydroxypropionyl-CoA <=> Propenoyl-CoA + H2O (R03045, EC 4.2.1.17, 4.2.1.-). Catalysed by enoyl-CoA hydratase: QC761_0047810, QC761_710210; multifunctional beta-oxidation protein: FOX2 (QC761_123790).
3. 3-Hydroxypropionyl-CoA => 3-Hydroxypropanoate. 3-Hydroxypropanoate + CoA <=> 3-Hydroxypropionyl-CoA + H2O (R03158, EC 3.1.2.4). Catalysed by 3-hydroxyisobutyryl-CoA hydrolase: EHD3 (QC761_211560).
4. 3-Hydroxypropanoate => 3-Oxopropanoate. 3-Hydroxypropanoate + NAD+ <=> 3-Oxopropanoate + NADH + H+ (R01608, EC 1.1.1.59). Catalysed by 3-hydroxyisobutyrate/3-hydroxypropionate dehydrogenase: QC761_001090, QC761_001140, QC761_608640.
5. 3-Oxopropanoate => Acetyl-CoA. 3-Oxopropanoate + CoA + NAD+ <=> Acetyl-CoA + CO2 + NADH + H+ (R00705, EC 1.2.1.18, 1.2.1.27). Catalysed by malonate-semialdehyde dehydrogenase (acetylating) / methylmalonate-semialdehyde dehydrogenase: ALD6 (QC761_107660). Alternatively: 3-Oxopropanoate + CoA + NADP+ <=> Acetyl-CoA + CO2 + NADPH + H+ (R00706, EC 1.2.1.18). Catalysed by malonate-semialdehyde dehydrogenase (acetylating) / methylmalonate-semialdehyde dehydrogenase: ALD6.

Reaction sequence 10 (genes listed for only part of it)
1. Phosphoenolpyruvate => Oxaloacetate. Reaction R00345.
2. Oxaloacetate <=> L-Aspartate. L-Aspartate + 2-Oxoglutarate <=> Oxaloacetate + L-Glutamate (R00355, EC 2.6.1.1). Catalysed by aspartate aminotransferase, cytoplasmic: aat2 (QC761_301780); aspartate aminotransferase, mitochondrial: AAT1 (QC761_311290).
3. L-Aspartate <=> Oxaloacetate. Reaction R00355 (aat2, AAT1), as in step 2 of reaction sequence 10.
4. Oxaloacetate <=> (S)-Malate. Reaction R00342 (MDH1, QC761_710620), as in step 10 of reaction sequence 3.
5. (S)-Malate <=> Pyruvate. (S)-Malate + NAD+ <=> Pyruvate + CO2 + NADH + H+ (R00214, EC 1.1.1.38). Catalysed by malate dehydrogenase (oxaloacetate-decarboxylating): MAE1 (QC761_100615).
6. Pyruvate <=> L-Alanine. L-Alanine + 2-Oxoglutarate <=> Pyruvate + L-Glutamate (R00258, EC 2.6.1.2). Catalysed by alanine transaminase: ALT1 (QC761_406720).
7. L-Alanine <=> Pyruvate. Reaction R00258 (ALT1), as in step 6 of reaction sequence 10.
8. Pyruvate => Phosphoenolpyruvate. Reaction R00206.

Further reactions
  Crotonoyl-CoA <=> (S)-3-Hydroxybutanoyl-CoA. (S)-3-Hydroxybutanoyl-CoA <=> Crotonoyl-CoA + H2O (R03026, EC 4.2.1.17). Catalysed by enoyl-CoA hydratase: QC761_0047810, QC761_710210.
  Acetoacetyl-CoA <=> Acetyl-CoA. 2 Acetyl-CoA <=> CoA + Acetoacetyl-CoA (R00238, EC 2.3.1.9). Catalysed by acetyl-CoA C-acetyltransferase: ERG10 (QC761_108990), QC761_601590.
  Pyruvate => Oxaloacetate. ATP + Pyruvate + HCO3- <=> ADP + Orthophosphate + Oxaloacetate (R00344, EC 6.4.1.1). Catalysed by pyruvate carboxylase: PYC1 (QC761_108330).
  Acetate <=> Acetyl phosphate. ATP + Acetate <=> ADP + Acetyl phosphate (R00315, EC 2.7.2.1). Catalysed by acetate kinase: QC761_113790.
  Acetate => Acetyl-CoA. ATP + Acetate + CoA <=> AMP + Diphosphate + Acetyl-CoA (R00235, EC 6.2.1.1). Catalysed by acetyl-CoA synthetase: ACS2 (QC761_307380).
  Glycerone => Glycerone phosphate. ATP + Glycerone <=> ADP + Glycerone phosphate (R01011, EC 2.7.1.29). Catalysed by triose/dihydroxyacetone kinase / FAD-AMP lyase (cyclizing): dak1 (QC761_211570), QC761_601010.
  Oxaloacetate => Phosphoenolpyruvate. ATP + Oxaloacetate <=> ADP + Phosphoenolpyruvate + CO2 (R00341, EC 4.1.1.49). Catalysed by phosphoenolpyruvate carboxykinase (ATP): PCK1 (QC761_403160).
  (S)-Malate <=> Pyruvate + CO2. (S)-Malate + NADP+ <=> Pyruvate + CO2 + NADPH + H+ (R00216, EC 1.1.1.40). Catalysed by malate dehydrogenase (oxaloacetate-decarboxylating)(NADP+): QC761_211120.
  O-Acetyl-L-serine + Hydrogen sulfide => L-Cysteine. O-Acetyl-L-serine + Hydrogen sulfide <=> L-Cysteine + Acetate (R00897, EC 2.5.1.47). Catalysed by cysteine synthase: cys12 (QC761_111170); O-acetylhomoserine/O-acetylserine sulfhydrylase: MET15 (QC761_306930).
  D-Ribose 5-phosphate <=> 5-Phospho-alpha-D-ribose 1-diphosphate. ATP + D-Ribose 5-phosphate <=> AMP + 5-Phospho-alpha-D-ribose 1-diphosphate (R01049, EC 2.7.6.1). Catalysed by ribose-phosphate pyrophosphokinase: PRS5_1 (QC761_202640), PRS1 (QC761_304660), PRS5_2 (QC761_308360), PRS4 (QC761_609750).
  2-Methylcitrate => (Z)-But-2-ene-1,2,3-tricarboxylate. 2-Methylcitrate <=> (Z)-But-2-ene-1,2,3-tricarboxylate + H2O (R04424, EC 4.2.1.79). Catalysed by 2-methylcitrate dehydratase: PDH1 (QC761_117280).
  Pyruvate => Acetyl-CoA. Pyruvate + CoA + NAD+ <=> Acetyl-CoA + CO2 + NADH + H+ (R00209, EC 1.2.1.104). Catalysed by pyruvate dehydrogenase E1 component subunit alpha: PDA1_2 (QC761_0110260); pyruvate dehydrogenase E1 component subunit beta: PDB1 (QC761_115800); dihydrolipoyl dehydrogenase: LPD1; pyruvate dehydrogenase E2 component (dihydrolipoyllysine-residue acetyltransferase): LAT1 (QC761_302310).
  (S)-3-Hydroxybutanoyl-CoA <=> Acetoacetyl-CoA. (S)-3-Hydroxybutanoyl-CoA + NADP+ <=> Acetoacetyl-CoA + NADPH + H+ (R01976, EC 1.1.1.157). Catalysed by 3-hydroxybutyryl-CoA dehydrogenase: QC761_204980.
  2-Oxoglutarate => Succinyl-CoA. 2-Oxoglutarate + CoA + NAD+ <=> Succinyl-CoA + CO2 + NADH + H+ (R08549, EC 1.2.1.105). Catalysed by 2-oxoglutarate dehydrogenase E1 component: KGD1; dihydrolipoyl dehydrogenase: LPD1; 2-oxoglutarate dehydrogenase E2 component (dihydrolipoamide succinyltransferase): KGD2.
  alpha-D-Glucose 6-phosphate <=> beta-D-Fructose 6-phosphate (R02740, EC 5.3.1.9). Catalysed by glucose-6-phosphate isomerase: PGI1.
  L-Serine => Ammonia + Pyruvate. L-Serine <=> Pyruvate + Ammonia (R00220, EC 4.3.1.17, 4.3.1.19). Catalysed by threonine dehydratase: QC761_201060, ILV1 (QC761_505320); L-serine/L-threonine ammonia-lyase: CHA1 (QC761_205885).
  Formate => CO2. Formate + NAD+ <=> H+ + CO2 + NADH (R00519, EC 1.17.1.9). Catalysed by formate dehydrogenase: FDH1_2 (QC761_211630).
  D-Gluconic acid => 6-Phospho-D-gluconate. ATP + D-Gluconic acid <=> ADP + 6-Phospho-D-gluconate (R01737, EC 2.7.1.12). Catalysed by gluconokinase: QC761_113380.
  Formaldehyde => Formate. S-Formylglutathione + H2O <=> Formate + Glutathione (R00527, EC 3.1.2.12). Catalysed by S-formylglutathione hydrolase: QC761_710850.
  Formaldehyde => Formate. Glutathione + Formaldehyde <=> S-(Hydroxymethyl)glutathione (R06982, EC 4.4.1.22). Catalysed by S-(hydroxymethyl)glutathione synthase: QC761_311350.
  Formaldehyde => Formate. S-(Hydroxymethyl)glutathione + NAD+ <=> S-Formylglutathione + NADH + H+ (R06983, EC 1.1.1.284). Catalysed by S-(hydroxymethyl)glutathione dehydrogenase / alcohol dehydrogenase: FDH1_1 (QC761_202190).
  Methanol => Formaldehyde. Methanol + Oxygen <=> Formaldehyde + Hydrogen peroxide (R00608, EC 1.1.3.13). Catalysed by alcohol oxidase: AOX1 (QC761_121970).
  Formamide => Formate + Ammonia. Formamide + H2O <=> Formate + Ammonia (R00524, EC 3.5.1.49). Catalysed by formamidase: QC761_506160.

Name of this pathway: Carbon metabolism - Podospora bellae-mahoneyi
KEGG pathway pbel01200
Class: Pathway map

Carbon metabolism is the most basic aspect of life. This map presents an overall view of central carbon metabolism, where the number of carbons is shown for each compound denoted by a circle, excluding a cofactor (CoA, CoM, THF, or THMPT) that is replaced by an asterisk. The map contains carbon utilization pathways of glycolysis (map00010), pentose phosphate pathway (map00030), and citrate cycle (map00020), and six known carbon fixation pathways (map00710 and map00720) as well as some pathways of methane metabolism (map00680). The six carbon fixation pathways are: (1) reductive pentose phosphate cycle (Calvin cycle) in plants and cyanobacteria that perform oxygenic photosynthesis, (2) reductive citrate cycle in photosynthetic green sulfur bacteria and some chemolithoautotrophs, (3) 3-hydroxypropionate bi-cycle in photosynthetic green nonsulfur bacteria, two variants of 4-hydroxybutyrate pathways in Crenarchaeota called (4) hydroxypropionate-hydroxybutyrate cycle and (5) dicarboxylate-hydroxybutyrate cycle, and (6) reductive acetyl-CoA pathway in methanogenic bacteria.

Modules complete in this genome
  Serine biosynthesis, glycerate-3P => serine (M00020)
  Citrate cycle, first carbon oxidation, oxaloacetate => 2-oxoglutarate (M00010)
  Citrate cycle, second carbon oxidation, 2-oxoglutarate => oxaloacetate (M00011)
  Glyoxylate cycle (M00012)
  Glycolysis, core module involving three-carbon compounds (M00002)
  Pentose phosphate pathway (Pentose phosphate cycle) (M00004)
  PRPP biosynthesis, ribose-5P => PRPP (M00005)
  Pentose phosphate pathway, oxidative phase, glucose-6P => ribulose-5P (M00006)
  Glycolysis (Embden-Meyerhof pathway), glucose => pyruvate (M00001)
  Pentose phosphate pathway, non-oxidative phase, fructose-6P => ribose-5P (M00007)
  Citrate cycle (TCA cycle, Krebs cycle) (M00009)
  Glycine cleavage system (M00621)
  Pyruvate oxidation, pyruvate => acetyl-CoA (M00307)
